AGORA2 Klebsiella pneumoniae hvKP1: Exchange and demand reactions
Organism: Klebsiella pneumoniae hvKP1
2 reactions.

Boundary reactions, cytoplasm, leaves the system: N-Methyl-2-oxoglutaramate.

Boundary reactions, extracellular, both ways: mucolactone.